Transport, Inner Membrane in Methylophaga frappieri
Subsystem of KBase model GCF_000260965.1, a genome-scale metabolic model of Methylophaga frappieri. It holds 15 reactions and 6 genes.
The model file names no subsystems; reactions are grouped by the subsystem or pathway that their identifiers have in BiGG, VMH, KEGG or MetaCyc, so a group may be only a fragment of its pathway.

- H2O [cytosol] + ATP [cytosol] + Cbl [extracellular space] → ADP [cytosol] + Phosphate [cytosol] + H+ [cytosol] + Cbl [cytosol]. Cob(1)alamin transport via ABC system (EC 3.6.3.33), encoded by Q7C_RS09115 and Q7C_RS09120 and Q7C_RS11860 and Q7C_RS03095.
- Phosphoenolpyruvate [cytosol] + GLUM [extracellular space] ⇌ Pyruvate [cytosol] + D-Glucosamine phosphate [cytosol]. D-glucosamine transport via PEP:Pyr PTS, encoded by Q7C_RS08185.
- Phosphoenolpyruvate [cytosol] + D-Fructose [extracellular space] ⇌ Pyruvate [cytosol] + D-fructose-1-phosphate [cytosol]. D-fructose transport via PEP:Pyr PTS, encoded by Q7C_RS08185.
- Phosphoenolpyruvate [cytosol] + D-Mannitol [extracellular space] ⇌ Pyruvate [cytosol] + D-mannitol-1-phosphate [cytosol]. mannitol transport via PEP:Pyr PTS, encoded by Q7C_RS08185.
- Phosphoenolpyruvate [cytosol] + Maltose [extracellular space] ⇌ Pyruvate [cytosol] + maltose-6-phosphate [cytosol]. maltose transport via PEP:Pyr PTS, encoded by Q7C_RS08185.
- Phosphoenolpyruvate [cytosol] + Sucrose [extracellular space] ⇌ Pyruvate [cytosol] + 6-Phosphosucrose [cytosol]. sucrose transport via PEP:Pyr PTS, encoded by Q7C_RS08185.
- Phosphoenolpyruvate [cytosol] + Dulcose [extracellular space] ⇌ Pyruvate [cytosol] + Galactitol 1-phosphate [cytosol]. Galactitol transport via PEP:Pyr PTS, encoded by Q7C_RS08185.
- Phosphoenolpyruvate [cytosol] + N-Acetyl-D-glucosamine [extracellular space] ⇌ Pyruvate [cytosol] + N-Acetyl-D-glucosamine 6-phosphate [cytosol]. N-Acetyl-D-glucosamine transport via PEP:Pyr PTS, encoded by Q7C_RS08185.
- Phosphoenolpyruvate [cytosol] + Ursin [extracellular space] ⇌ Pyruvate [cytosol] + Arbutin-6P [cytosol]. arbutin transport via PEP:Pyr PTS, encoded by Q7C_RS08185.
- Phosphoenolpyruvate [cytosol] + Sorbitol [extracellular space] ⇌ Pyruvate [cytosol] + Sorbitol 6-phosphate [cytosol]. D-sorbitol transport via PEP:Pyr PTS, encoded by Q7C_RS08185.
- Phosphoenolpyruvate [cytosol] + D-Mannose [extracellular space] ⇌ Pyruvate [cytosol] + D-mannose-6-phosphate [cytosol]. D-mannose transport via PEP:Pyr PTS, encoded by Q7C_RS08185.
- D-Glucose [extracellular space] + Phosphoenolpyruvate [cytosol] ⇌ Pyruvate [cytosol] + D-glucose-6-phosphate [cytosol]. D-glucose transport via PEP:Pyr PTS, encoded by Q7C_RS08185.
- Phosphoenolpyruvate [cytosol] + TRHL [extracellular space] ⇌ Pyruvate [cytosol] + Trehalose 6-phosphate [cytosol]. trehalose transport via PEP:Pyr PTS, encoded by Q7C_RS08185.
- L-Glutamate [extracellular space] + Na+ [extracellular space] ⇌ L-Glutamate [cytosol] + Na+ [cytosol]. Na+/glutamate symport, encoded by Q7C_RS12045.
- Mn2+ [extracellular space] + H+ [extracellular space] → Mn2+ [cytosol] + H+ [cytosol]. manganese transport in via proton symport (EC 2.A.55.-.-), no gene assigned.

Genes: Q7C_RS09115, Q7C_RS09120, Q7C_RS11860, Q7C_RS03095, Q7C_RS08185, Q7C_RS12045